EMBL GEMs Clostridium lentocellum DSM 5427, a genome-scale metabolic model of Clostridium lentocellum DSM 5427: subsystems with one or two reactions
The model file names no subsystems; reactions are grouped by the subsystem or pathway that their identifiers have in BiGG, VMH, KEGG or MetaCyc, so a group may be only a fragment of its pathway.

PHAs Metabolism
- (R)-3-Hydroxyhexanoyl-[acyl-carrier protein] + Coenzyme A ⇌ Acyl carrier protein + (R)-Hydroxyhexanoyl-CoA in the cytosol. 3 Hydroxyacyl ACPCoA Transacylase, no gene assigned.
- 3-Oxohexanoyl-CoA + H+ + Nicotinamide adenine dinucleotide phosphate - reduced ⇌ Nicotinamide adenine dinucleotide phosphate + (R)-Hydroxyhexanoyl-CoA in the cytosol. 3R  3 Hydroxyacyl CoANADP oxidoreductase (EC 1.1.1.36), no gene assigned.

Vitamins & Cofactor Biosynthesis
- Acyl carrier protein + H2O → Apoprotein + H+ + Pantetheine 4'-phosphate in the cytosol. [acyl-carrier-protein] phosphodiesterase (EC 3.1.4.14), encoded by WP_013655438.1.

Nucleotides and nucleic acids
- ATP + Deoxycytidine → ADP + DCMP + H+ in the cytosol. Deoxycytidine kinase (EC 2.7.1.145, 2.7.1.213, 2.7.1.74), encoded by WP_013656610.1.
- ATP + 2-(Formamido)-N1-(5-phospho-D-ribosyl)acetamidine → ADP + 5-amino-1-(5-phospho-D-ribosyl)imidazole + H+ + Phosphate in the cytosol. Phosphoribosylaminoimidazole synthetase (EC 6.3.3.1), encoded by WP_041713536.1.

Nucleotides
- DAMP + DATP ⇌ 2 DADP in the cytosol. Adenylate kinase (d form), encoded by WP_013658485.1.

Thiamine metabolism
- 5-amino-1-(5-phospho-D-ribosyl)imidazole + 2 H+ → 4-Amino-5-hydroxymethyl-2-methylpyrimidine + Glycolaldehyde + Phosphate in the cytosol. 4 amino 5 hydroxymethyl 2 methylpyrimidine synthetase, encoded by WP_013656186.1.
- H2O + Thiamin → 4-Amino-5-hydroxymethyl-2-methylpyrimidine + 4-Methyl-5-(2-hydroxyethyl)-thiazole + H+ in the cytosol. Thiaminase (EC 3.5.99.2), no gene assigned.

IMP Biosynthesis
- 5-amino-1-(5-phospho-D-ribosyl)imidazole + CO2 ⇌ 5-amino-1-(5-phospho-D-ribosyl)imidazole-4-carboxylate + H+ in the cytosol. Phosphoribosylaminoimidazole carboxylase (EC 4.1.1.21), encoded by WP_013656490.1 or WP_013658912.1 or (WP_013656490.1 and WP_013658449.1).

Glycerolipid metabolism
- D-Glyceraldehyde + H+ + Nicotinamide adenine dinucleotide phosphate - reduced → Glycerol + Nicotinamide adenine dinucleotide phosphate in the cytosol. Alcohol dehydrogenase  glycerol  NADP (EC 1.1.1.72), encoded by WP_013656563.1 or WP_041713545.1.

1 2 Propanediol Catabolism
- H+ + Nicotinamide adenine dinucleotide - reduced + Propanal ⇌ Nicotinamide adenine dinucleotide + 1-Propanol in the cytosol. Alcohol dehydrogenase Propanal (EC 1.1.1.202), no gene assigned.

Tryptophan metabolism
- H2O + Nicotinamide adenine dinucleotide + Indole 3 acetaldehyde → 2 H+ + Nicotinamide adenine dinucleotide - reduced + Indole 3 acetate in the cytosol. Aldehyde dehydrogenase (indole-3-acetaldehyde, NAD) (EC 1.2.1.3), no gene assigned.
- 2-Oxoglutarate + L-Tryptophan ⇌ L-Glutamate + Indolepyruvate in the cytosol. Tryptophan transaminase (EC 2.6.1.27), encoded by WP_013655939.1 or WP_013656325.1 or WP_013657532.1.

Phenylalanine, tyrosine and tryptophan biosynthesis
- Chorismate + Ammonium → Anthranilate + H+ + H2O + Pyruvate in the cytosol. Anthranilate synthase 2 (EC 4.1.3.27), encoded by WP_013655736.1 and WP_041713334.1.

ATP-driven transport
- ATP [cytosol] + H2O [cytosol] + L-Arginine [extracellular space] → ADP [cytosol] + L-Arginine [cytosol] + H+ [cytosol] + Phosphate [cytosol]. L-arginine transport via ABC system (EC 3.6.3.21), encoded by WP_013658433.1 and WP_013658435.1 and WP_013659086.1.
- ATP [cytosol] + H2O [cytosol] + L-Threonine [extracellular space] → ADP [cytosol] + H+ [cytosol] + Phosphate [cytosol] + L-Threonine [cytosol]. L-threonine transport via ABC system, encoded by WP_013655506.1 and WP_013655507.1 and WP_013655508.1 and WP_013655509.1 and WP_013655510.1.

Alanine, aspartate and glutamate metabolism
- L-Aspartate + H+ → L-Alanine + CO2 in the cytosol. Aspartate 4-decarboxylase (EC 4.1.1.12), encoded by WP_013657231.1.
- Pyruvate + L-Serine ⇌ L-Alanine + Hydroxypyruvate in the cytosol. Serine-pyruvate aminotransferase (EC 2.6.1.51), no gene assigned.

Glycine, serine and threonine metabolism
- Betaine aldehyde + H2O + Nicotinamide adenine dinucleotide → Glycine betaine + 2 H+ + Nicotinamide adenine dinucleotide - reduced in the cytosol. Betaine-aldehyde dehydrogenase (EC 1.2.1.8), encoded by WP_013657006.1.

Alternate Carbon and Nitrogen source, Amines and Polyamines Metabolism
- Betaine aldehyde + H2O + Nicotinamide adenine dinucleotide phosphate → Glycine betaine + 2 H+ + Nicotinamide adenine dinucleotide phosphate - reduced in the cytosol. Betaine-aldehyde dehydrogenase (EC 1.2.1.8), encoded by WP_013657006.1.

Starch and sucrose metabolism
- H2O + Cellobiose → 2 D-Glucose in the cytosol. Beta-glucosidase (EC 3.2.1.74), encoded by WP_013656661.1 or WP_013657590.1.
- H2O + Maltose → 2 D-Glucose in the cytosol. Alpha glucosidase (EC 3.2.1.20), encoded by WP_013655798.1 or WP_013657948.1 or WP_013658792.1.

Coenzymes and prosthetic groups
- Dethiobiotin + 2 Sulfur → Biotin + H+ + Hydrogen sulfide in the cytosol. Biotin synthase (EC 2.8.1.6), encoded by WP_013655398.1.

Cellulose Metabolism
- Phosphate + Cellobiose ⇌ D-Glucose 1-phosphate + D-Glucose in the cytosol. Cellobiose phosphorylase (EC 2.4.1.20), encoded by WP_013657572.1.
- 124 H2O + Celluose (n=500 repeating units, beta-1,4 glc) → 125 Cellulose (n=4 repeating units) in the extracellular space. Endoglucanase (beta-1,4 glc) (extracellular), encoded by WP_083801318.1.

Other Amino Acid Metabolism
- Choline + Nicotinamide adenine dinucleotide → Betaine aldehyde + H+ + Nicotinamide adenine dinucleotide - reduced in the cytosol. Choline dehydrogenase (EC 1.1.1.1), encoded by WP_013655577.1.

Putative Transporters
- Cyanate [extracellular space] + H+ [extracellular space] → Cyanate [cytosol] + H+ [cytosol]. Cyanate transport via proton symport, no gene assigned.
- 4-Aminobutanoate [cytosol] + L-Glutamate [extracellular space] ⇌ L-Glutamate [cytosol] + 4-Aminobutanoate [extracellular space]. 4-aminobutyrate/glutamate antiport, no gene assigned.

Riboflavin metabolism
- GTP + 3 H2O → Formate + 2 H+ + Diphosphate + 2 5 Diamino 6 hydroxy 4 5 phosphoribosylamino pyrimidine in the cytosol. GTP cyclohydrolase II, encoded by WP_013657708.1.
- H+ + H2O + 2 5 Diamino 6 hydroxy 4 5 phosphoribosylamino pyrimidine → 5-Amino-6-(5'-phosphoribosylamino)uracil + Ammonium in the cytosol. Diaminohydroxyphosphoribosylaminopyrimidine deaminase, encoded by WP_013657710.1.

Polyprenyl Metabolism
- Farnesyl diphosphate + 7 Isopentenyl diphosphate → 7 Diphosphate + All trans Decaprenyl diphosphate in the cytosol. Decaprenyl synthase (EC 2.5.1.91), encoded by WP_013657422.1.
- Isopentenyl diphosphate + All trans Decaprenyl diphosphate → Diphosphate + Undecaprenyl diphosphate in the cytosol. Undecaprenyl-diphosphate synthase, encoded by WP_013657422.1.

Fatty Acid Degradation
- ATP + Coenzyme A + Tetradecanoate (n-C14:0) → AMP + Diphosphate + Tetradecanoyl-CoA (n-C14:0CoA) in the cytosol. Fatty acid  CoA ligase  tetradecanoate, encoded by WP_013658610.1 or WP_013658834.1.

Fatty Acid Metabolism
- ATP + 9 Coenzyme A + 7 Flavin adenine dinucleotide oxidized + 8 H2O + 8 Nicotinamide adenine dinucleotide + Octadecenoate (n-C18:1) → 9 Acetyl-CoA + AMP + 7 Flavin adenine dinucleotide reduced + 8 H+ + 8 Nicotinamide adenine dinucleotide - reduced + Diphosphate in the cytosol. FAO10, no gene assigned.
- 3 H+ + Malonyl-CoA + 2 Nicotinamide adenine dinucleotide phosphate - reduced + Octadecanoate (n-C18:0) → CO2 + Coenzyme A + H2O + 2 Nicotinamide adenine dinucleotide phosphate + Arachidic acid in the cytosol. FAS200, no gene assigned.

Fructose and mannose metabolism
- D-Fructose 1-phosphate ⇌ Dihydroxyacetone phosphate + D-Glyceraldehyde in the cytosol. D Fructose 1 phosphate D glyceraldehyde 3 phosphate lyase (EC 4.1.2.13), encoded by WP_013656477.1.
- GTP + H+ + D-Mannose 1-phosphate → GDP-D-mannose + Diphosphate in the cytosol. Mannose 1 phosphate guanylyltransferase (EC 2.7.7.13), encoded by WP_013658537.1 or WP_013658542.1.

Glycogen Metabolism
- 1124 H2O + Glycogen (n=1500 repeat units) (glc alpha 1,4/6 glc) → 750 D-Glucose + 375 Maltose in the extracellular space. Glycogen hydrolysis by samylases, encoded by WP_013657948.1.

Glyoxylate and dicarboxylate metabolism
- Glycolate + O2 → Glyoxylate + Hydrogen peroxide in the cytosol. Glycolate oxidase (EC 1.1.3.15), encoded by WP_013659108.1.

Calvin cycle/Pentose phosphate pathway
- (R)-S-Lactoylglutathione ⇌ Reduced glutathione + Methylglyoxal in the cytosol. Glyoxalase I; Ni-dependent (EC 4.4.1.5), encoded by WP_041713493.1.

Nitrite metabolism
- 2 H+ + Nicotinamide adenine dinucleotide - reduced + Hydroxylamine → H2O + Nicotinamide adenine dinucleotide + Ammonium in the cytosol. Hydroxylamine reductase (EC 1.7.99.1), encoded by WP_013656222.1 or WP_013657698.1.

Butanoate metabolism
- CO2 + H2O ⇌ H+ + Bicarbonate in the cytosol. HCO3 equilibration reaction (EC 4.2.1.1), encoded by WP_013658382.1 (can also be spontaneous).

Tyrosine metabolism
- 2-Hydroxyhepta-2-4-dienedioate ⇌ 2-Oxohept-3-ene-1,7-dioate in the cytosol. 2-hydroxyhepta-2,4-diene-1,7-dioate isomerase, encoded by WP_013657023.1.
- H2O + 2-Oxohept-3-ene-1,7-dioate → 2,4-Dihydroxyhept-2-enedioate in the cytosol. 2-oxo-hept-3-ene-1,7-dioate hydratase (EC 4.2.1.-), no gene assigned.

Citrate cycle (TCA cycle)
- Isocitrate + Nicotinamide adenine dinucleotide ⇌ 2-Oxoglutarate + CO2 + Nicotinamide adenine dinucleotide - reduced in the cytosol. Isocitrate dehydrogenase (NAD) (EC 1.1.1.41), encoded by WP_013656351.1.

ICIT transport
- H+ [extracellular space] + Isocitrate [extracellular space] ⇌ H+ [cytosol] + Isocitrate [cytosol]. Isocitrate transport inout via proton symport, no gene assigned.

Central Metabolism
- Myo-Inositol + Nicotinamide adenine dinucleotide → H+ + Nicotinamide adenine dinucleotide - reduced + 2-Inosose in the cytosol. Inositol 2-dehydrogenase (EC 1.1.1.18), no gene assigned.
- ATP + Phosphate + Pyruvate → AMP + H+ + Phosphoenolpyruvate + Diphosphate in the cytosol. Pyruvate,phosphate dikinase. (EC 2.7.9.1), encoded by WP_013657360.1.

Laminarine Metabolism
- H2O + Laminaribiose → 2 D-Glucose in the cytosol. Laminaribiase, encoded by WP_013656661.1 or WP_013657590.1.
- 14 H2O + Laminarin (n=30 repeat units, beta -1,3 glc) → 15 Laminaribiose in the extracellular space. Laminarinase (extracellular), encoded by WP_013658930.1.

Photosynthesis
- H+ + Nicotinamide adenine dinucleotide phosphate - reduced + 0.5 O2 → H2O + Nicotinamide adenine dinucleotide phosphate in the cytosol. Mehler reaction (EC 1.6.3.2), encoded by WP_013657034.1.

Membrane bioenergetics
- H+ + Nicotinamide adenine dinucleotide - reduced + Menaquinone 7 → Nicotinamide adenine dinucleotide + Menaquinol 7 in the cytosol. NADH dehydrogenase  Menaquinone 7  no proton, encoded by WP_013655928.1.
- 2 H+ [cytosol] + Nitrate [cytosol] + Menaquinol 7 [cytosol] → H2O [cytosol] + Nitrite [cytosol] + 2 H+ [extracellular space] + Menaquinone 7 [cytosol]. Nitrate reductase, no gene assigned.

NAD Metabolism
- ATP + Deamino-NAD+ + L-Glutamine + H2O → AMP + L-Glutamate + H+ + Nicotinamide adenine dinucleotide + Diphosphate in the cytosol. Nicotinate-mononucleotide adenylyltransferase (EC 6.3.5.1), encoded by WP_013656567.1.
- H+ + Nicotinamide + 5-Phospho-alpha-D-ribose 1-diphosphate → NMN + Diphosphate in the cytosol. NMN synthetase (EC 2.4.2.12), encoded by WP_013656566.1.

Nicotinate and nicotinamide metabolism
- H+ + Nicotinate + 5-Phospho-alpha-D-ribose 1-diphosphate → Nicotinate D-ribonucleotide + Diphosphate in the cytosol. NAPRTase (EC 2.4.2.11), encoded by WP_013658600.1.

Biomass and maintenance functions
- ATP + H2O → ADP + H+ + Phosphate in the cytosol. Nucleoside-triphosphatase (ATP) (EC 3.6.4.9), encoded by WP_013656800.1 or WP_013657137.1 or WP_013658349.1.
- ATP + H2O → ADP + H+ + Phosphate in the cytosol. ATP maintenance requirement (EC 3.6.1.15, 3.6.1.3, 3.6.1.5), spontaneous (no gene).

Nitrate Reduction Pathway
- 5 H+ + Nitrite + 2 Ferredoxin (reduced form 4:2) → H2O + 2 Ferredoxin (oxidized form 4:2) + Hydroxylamine in the cytosol. Nitrite Reductase (hydroxylamine forming), no gene assigned.

TCA cycle
- ATP + Bicarbonate + Pyruvate → ADP + H+ + Oxaloacetate + Phosphate in the cytosol. Pyruvate carboxylase (EC 6.4.1.1), encoded by WP_041713702.1.

Propanoate metabolism
- ATP + Bicarbonate + Propanoyl-CoA → ADP + H+ + (S)-Methylmalonyl-CoA + Phosphate in the cytosol. Propionyl-CoA carboxylase (EC 6.4.1.3), encoded by WP_013657273.1 and WP_041713702.1.

Raffinose Metabolism
- H2O + Raffinose → D-Fructose + Melibiose in the cytosol. Raffinose hydrolyzing enzyme (EC 3.2.1.26), encoded by WP_013655105.1.

Pentose and glucuronate interconversions
- ATP + D-Ribulose → ADP + H+ + D-Ribulose 5-phosphate in the cytosol. RBK Dr (EC 2.7.1.16, 2.7.1.47), no gene assigned.

Cofactor Metabolism
- Isochorismate + Succinic semialdehyde → 2-Succinyl-6-hydroxy-2,4-cyclohexadiene-1-carboxylate + Pyruvate in the cytosol. SHCHCS, no gene assigned.

Oxidoreduction of electron transfer metabolites
- H+ + Nicotinamide adenine dinucleotide phosphate - reduced + Succinyl-CoA ⇌ Coenzyme A + Nicotinamide adenine dinucleotide phosphate + Succinic semialdehyde in the cytosol. Succinyl-coA reductase (NADPH) (EC 1.2.1.76), encoded by WP_013658909.1.

Cofactor and Prosthetic Group Metabolism
- Hydrogen peroxide + Reduced thioredoxin → 2 H2O + Oxidized thioredoxin in the cytosol. Hydrogen peroxide reductase (thioredoxin) (EC 1.11.1.16), encoded by WP_013655746.1 and WP_013658079.1.

Glycine, serine, alanine, and threonine metabolism
- L-Threonine → Acetaldehyde + Glycine in the cytosol. Threonine aldolase (EC 4.1.2.5), encoded by WP_013658072.1.

Sulfur metabolism
- 2 Reduced glutathione + Thiosulfate ⇌ Oxidized glutathione + Hydrogen sulfide + Sulfite in the cytosol. Thiosulfate Reductase (EC 2.8.1.3), no gene assigned.

Aminosugar metabolism
- H2O + UDP-N-acetyl-D-glucosamine → N-Acetyl-D-mannosamine + H+ + UDP in the cytosol. UDP-N-acetyl-D-glucosamine 2-epimerase (Hydrolysis) (EC 5.1.3.7), encoded by WP_013658530.1 or WP_013658588.1.

Aromatic Compounds Degradation, Toluene Pathway
- H+ + Nicotinamide adenine dinucleotide - reduced + O2 + Toluene → H2O + Nicotinamide adenine dinucleotide + Benzyl alcohol in the cytosol. Toluene monooxygenase  pWW0 (EC 1.14.13, 1.14.13.), no gene assigned.